One subsystem of Methanothermobacter_A_sp_ (MetabioinfomicsLab/Sanguineti_2025_code), a genome-scale metabolic model of an organism or community that the file does not name: 7 reactions and 4 genes.

1. 2-Methyl-3-oxopropanoate:NAD+ oxidoreductase (CoA-propanoylating), EC 1.2.1.27
   NAD + CoA + 3-Oxo-2-methylpropanoate -> CO2 + NADH + Propionyl-CoA  (cytosol)
   Genes: mca_mca_bin_63425_contig_75396_1886_3250

2. L-Leucine:2-oxoglutarate aminotransferase, EC 2.6.1.42
   2-Oxoglutarate + L-Leucine <-> L-Glutamate + 4MOP  (cytosol)
   Genes: mca_mca_bin_63425_contig_29485_2178_1285 or mca_mca_bin_63425_contig_86160_1306_2970

3. L-Valine:2-oxoglutarate aminotransferase, EC 2.6.1.42
   2-Oxoglutarate + L-Valine <-> L-Glutamate + 3-Methyl-2-oxobutanoate  (cytosol)
   Genes: mca_mca_bin_63425_contig_29485_2178_1285 or mca_mca_bin_63425_contig_86160_1306_2970

4. L-Isoleucine:2-oxoglutarate aminotransferase, EC 2.6.1.42
   2-Oxoglutarate + L-Isoleucine <-> L-Glutamate + 3MOP  (cytosol)
   Genes: mca_mca_bin_63425_contig_29485_2178_1285 or mca_mca_bin_63425_contig_86160_1306_2970

5. glycine synthase, EC 2.1.2.10
   NAD + Glycine + Tetrahydrofolate -> CO2 + NADH + NH3 + 5-10-Methylenetetrahydrofolate  (cytosol)
   Genes: mca_mca_bin_63425_contig_85926_1991_780

6. 3-Oxopropanoate:NAD+ oxidoreductase (decarboxylating, CoA-acetylating), EC 1.2.1.27
   H2O + NAD + CoA + 3-Oxo-2-methylpropanoate -> H+ + NADH + H2CO3 + Propionyl-CoA  (cytosol)
   Genes: mca_mca_bin_63425_contig_75396_1886_3250

7. (S)-Methylmalonate semialdehyde:NAD+ oxidoreductase (CoA-propanoylating), EC 1.2.1.27
   NAD + CoA + (2S)-2-methyl-3-oxopropanoate -> CO2 + NADH + Propionyl-CoA  (cytosol)
   Genes: mca_mca_bin_63425_contig_75396_1886_3250

Subsystem: seed.pwy38